# Metabolic pathways - Bacillus sp. JS (part 7 of 8)
KEGG pathway bjs01100
Organism: Bacillus sp. JS (Prokaryotes > Bacteria > Bacilli > Bacillus)
The steps and any description are KEGG's general ones. This genome's genes are matched to them by orthology.

## Further reactions
* UDP-N-acetylmuramoyl-L-alanyl-D-glutamyl-6-carboxy-L-lysyl-D-alanyl-D-alanine <=> Undecaprenyl-diphospho-N-acetylmuramoyl-L-alanyl-D-glutamyl-meso-2,6-diaminopimeloyl-D-alanyl-D-alanine. UDP-N-acetylmuramoyl-L-alanyl-D-glutamyl-6-carboxy-L-lysyl-D-alanyl-D-alanine + di-trans,poly-cis-Undecaprenyl phosphate <=> UMP + Undecaprenyl-diphospho-N-acetylmuramoyl-L-alanyl-D-glutamyl-meso-2,6-diaminopimeloyl-D-alanyl-D-alanine (R05630, EC 2.7.8.13). Catalysed by phospho-N-acetylmuramoyl-pentapeptide-transferase: MY9_1663.
* Undecaprenyl-diphospho-N-acetylmuramoyl-L-alanyl-D-glutamyl-meso-2,6-diaminopimeloyl-D-alanyl-D-alanine <=> Undecaprenyl-diphospho-N-acetylmuramoyl-(N-acetylglucosamine)-L-alanyl-D-glutamyl-meso-2,6-diaminopimeloyl-D-alanyl-D-alanine. Undecaprenyl-diphospho-N-acetylmuramoyl-L-alanyl-D-glutamyl-meso-2,6-diaminopimeloyl-D-alanyl-D-alanine + UDP-N-acetyl-alpha-D-glucosamine <=> Undecaprenyl-diphospho-N-acetylmuramoyl-(N-acetylglucosamine)-L-alanyl-D-glutamyl-meso-2,6-diaminopimeloyl-D-alanyl-D-alanine + UDP (R05032, EC 2.4.1.227). Catalysed by UDP-N-acetylglucosamine--N-acetylmuramyl-(pentapeptide) pyrophosphoryl-undecaprenol N-acetylglucosamine transferase: MY9_1666.
* Sucrose <=> D-Glucose + D-Fructose. Sucrose + H2O <=> D-Fructose + D-Glucose (R00801, EC 3.2.1.10, 3.2.1.20, 3.2.1.26). Catalysed by oligo-1,6-glucosidase: MY9_0290, MY9_3499; alpha-glucosidase: MY9_3138; beta-fructofuranosidase: MY9_3896.
* D-Glucose <=> Sucrose. D-Glucose + Levan <=> Sucrose + Levan (R05140, EC 2.4.1.10). Catalysed by levansucrase: MY9_3489.
* alpha,alpha'-Trehalose 6-phosphate <=> D-Glucose. H2O + alpha,alpha'-Trehalose 6-phosphate <=> D-Glucose + D-Glucose 6-phosphate (R00837, EC 3.2.1.122, 3.2.1.93). Catalysed by trehalose-6-phosphate hydrolase: MY9_0868; maltose-6'-phosphate glucosidase: MY9_0908.
* Cellulose <=> Cellodextrin. Cellulose + H2O <=> Cellulose + Cellodextrin (R11307, EC 3.2.1.4). Catalysed by endoglucanase: MY9_1980.
* Cellodextrin <=> Cellobiose (R11308, EC 3.2.1.4). Catalysed by endoglucanase: MY9_1980.
* D-Glucuronolactone <=> D-Glucarate. D-Glucuronolactone + NAD+ + 2 H2O <=> D-Glucarate + NADH + H+ (R02957, EC 1.2.1.3). Catalysed by aldehyde dehydrogenase (NAD+): MY9_2113, MY9_3891, MY9_3999, MY9_4122.
* D-Glucarate <=> 5-Dehydro-4-deoxy-D-glucarate. D-Glucarate <=> 5-Dehydro-4-deoxy-D-glucarate + H2O (R02752, EC 4.2.1.40). Catalysed by glucarate dehydratase: MY9_0250.
* 2,5-Dioxopentanoate <=> 2-Oxoglutarate. 2,5-Dioxopentanoate + NAD+ + H2O <=> 2-Oxoglutarate + NADH + H+ (R11768, EC 1.2.1.-). Catalysed by alpha-ketoglutaric semialdehyde dehydrogenase: MY9_0248.
* D-Glucarate <=> 2-Dehydro-3-deoxy-D-glucarate. D-Glucarate <=> 2-Dehydro-3-deoxy-D-glucarate + H2O (R08056, EC 4.2.1.40). Catalysed by glucarate dehydratase: MY9_0250.
* L-Xylulose <=> L-Xylulose 1-phosphate. ATP + L-Xylulose <=> ADP + L-Xylulose 1-phosphate (R01902, EC 2.7.1.5). Catalysed by rhamnulokinase: MY9_3128.
* L-Arabinose <=> L-Ribulose (R01761, EC 5.3.1.4). Catalysed by L-arabinose isomerase: MY9_2872.
* O-Succinyl-L-homoserine <=> 2-Oxobutanoate. O-Succinyl-L-homoserine + H2O <=> 2-Oxobutanoate + Succinate + Ammonia (R00999, EC 2.5.1.48). Catalysed by cystathionine gamma-synthase: MY9_1295.
* O-Succinyl-L-homoserine <=> L-Homocysteine. O-Succinyl-L-homoserine + Hydrogen sulfide <=> L-Homocysteine + Succinate (R01288, EC 2.5.1.48). Catalysed by cystathionine gamma-synthase: MY9_1295.
* Indole-3-acetaldehyde <=> Indole-3-acetate. Indole-3-acetaldehyde + NAD+ + H2O <=> Indole-3-acetate + NADH + H+ (R02678, EC 1.2.1.3). Catalysed by aldehyde dehydrogenase (NAD+): MY9_2113, MY9_3891, MY9_3999, MY9_4122.
* L-Tryptophan <=> Indolepyruvate. L-Tryptophan + H2O + Oxygen <=> Indolepyruvate + Ammonia + Hydrogen peroxide (R00677, EC 1.4.3.2). Catalysed by L-amino-acid oxidase: MY9_2059.
* 3-Hydroxyanthranilate <=> Cinnavalininate. 2 3-Hydroxyanthranilate + 4 Oxygen <=> Cinnavalininate + 2 Superoxide + 2 Hydrogen peroxide + 2 H+ (R02670, EC 1.11.1.6). Catalysed by catalase: MY9_0973, MY9_3976, MY9_4023.
* Nicotinate D-ribonucleotide <=> Nicotinate. Nicotinate D-ribonucleotide + Diphosphate + ADP + Orthophosphate <=> Nicotinate + 5-Phospho-alpha-D-ribose 1-diphosphate + ATP + H2O + H+ (R01724, EC 6.3.4.21). Catalysed by nicotinate phosphoribosyltransferase: MY9_3187.
* Nicotinate D-ribonucleotide <=> Nicotinate D-ribonucleoside. Nicotinate D-ribonucleotide + H2O <=> Nicotinate D-ribonucleoside + Orthophosphate (R03346, EC 3.1.3.5). Catalysed by 5'-nucleotidase: MY9_3250; 2',3'-cyclic-nucleotide 2'-phosphodiesterase / 3'-nucleotidase / 5'-nucleotidase: MY9_0871.
* Nicotinate D-ribonucleoside <=> Nicotinate. Nicotinate D-ribonucleoside + Orthophosphate <=> Nicotinate + alpha-D-Ribose 1-phosphate + H+ (R02295, EC 2.4.2.1). Catalysed by purine-nucleoside phosphorylase: MY9_2364; purine-nucleoside phosphorylase: MY9_2148.
* NAD+ <=> NADP+. ATP + NAD+ <=> ADP + NADP+ (R00104, EC 2.7.1.23). Catalysed by NAD+ kinase: MY9_1266, MY9_2954.
* NAD+ <=> Nicotinamide. NAD+ + Histone N6-acetyl-L-lysine + H2O <=> Nicotinamide + Histone-L-lysine + O-Acetyl-ADP-ribose + H+ (R10633, EC 2.3.1.286). Catalysed by NAD-dependent protein deacetylase/lipoamidase: MY9_1060.
* NAD+ <=> Nicotinamide. NAD+ + Protein N6-acetyl-L-lysine + H2O <=> Nicotinamide + Protein lysine + O-Acetyl-ADP-ribose + H+ (R10634, EC 2.3.1.286). Catalysed by NAD-dependent protein deacetylase/lipoamidase: MY9_1060.
* dGDP <=> dGTP. dGTP + Pyruvate <=> dGDP + Phosphoenolpyruvate (R01858, EC 2.7.1.40). Catalysed by pyruvate kinase: MY9_2911.
* dGDP <=> dGMP. ATP + dGMP <=> ADP + dGDP (R02090, EC 2.7.4.8). Catalysed by guanylate kinase: MY9_1714.
* dCDP <=> dCMP. ATP + dCMP <=> ADP + dCDP (R01665, EC 2.7.4.25). Catalysed by CMP/dCMP kinase: MY9_2299.
* 4-Methyl-2-oxopentanoate <=> L-Leucine. L-Leucine + H2O + NAD+ <=> 4-Methyl-2-oxopentanoate + Ammonia + NADH + H+ (R01088, EC 1.4.1.9). Catalysed by leucine dehydrogenase: MY9_2426.
* Links Enzyme N6-(lipoyl)lysine + 4-Methyl-2-oxopentanoate and [Dihydrolipoyllysine-residue (2-methylpropanoyl)transferase] S-(3-methylbutanoyl)dihydrolipoyllysine. 4-Methyl-2-oxopentanoate + Enzyme N6-(lipoyl)lysine <=> [Dihydrolipoyllysine-residue (2-methylpropanoyl)transferase] S-(3-methylbutanoyl)dihydrolipoyllysine + CO2 (R01702, EC 1.2.4.4). Catalysed by 2-oxoisovalerate dehydrogenase E1 component subunit alpha: MY9_2423.
* 1,4-beta-D-Mannan <=> D-Mannose. 1,4-beta-D-Mannan + (n-1) H2O <=> n D-Mannose (R01332, EC 3.2.1.78). Catalysed by mannan endo-1,4-beta-mannosidase: MY9_0651.
* L-Alanine <=> Pyruvate. L-Alanine + NAD+ + H2O <=> Pyruvate + Ammonia + NADH + H+ (R00396, EC 1.4.1.1). Catalysed by alanine dehydrogenase: MY9_3205.
* L-Alanine <=> D-Alanine (R00401, EC 5.1.1.1). Catalysed by alanine racemase: MY9_0487, MY9_1922.
* 2,3-Dihydroxytoluene <=> 2-Hydroxy-6-keto-2,4-heptadienoate. 2,3-Dihydroxytoluene + Oxygen <=> 2-Hydroxy-6-keto-2,4-heptadienoate (R04089, EC 1.13.11.2). Catalysed by catechol 2,3-dioxygenase: MY9_0915.
* Formate <=> CO2. Formate + NAD+ <=> H+ + CO2 + NADH (R00519, EC 1.17.1.9). Catalysed by formate dehydrogenase major subunit: MY9_1328.
* Formate <=> Oxalate. Oxalate <=> Formate + CO2 (R00522, EC 4.1.1.2). Catalysed by oxalate decarboxylase: MY9_2041, MY9_3369.
* N(omega)-Hydroxyarginine <=> Nitric oxide. 2 N(omega)-Hydroxyarginine + Reduced flavodoxin + 2 Oxygen <=> 2 L-Citrulline + 2 Nitric oxide + Oxidized flavodoxin + 2 H2O (R11713, EC 1.14.14.47). Catalysed by nitric-oxide synthase, bacterial: MY9_0854.
* L-Arginine <=> D-Arginine (R00567, EC 5.1.1.10). Catalysed by amino-acid racemase: MY9_3487.
* D-Arginine <=> 5-Guanidino-2-oxopentanoate. D-Arginine + 2-Oxo acid <=> 5-Guanidino-2-oxopentanoate + D-Amino acid (R02924, EC 2.6.1.21). Catalysed by D-alanine transaminase: MY9_1062.
* L-Arginine <=> N(omega)-Hydroxyarginine. 2 L-Arginine + 2 Reduced flavodoxin + 2 Oxygen <=> 2 N(omega)-Hydroxyarginine + 2 Oxidized flavodoxin + 2 H2O (R11712, EC 1.14.14.47). Catalysed by nitric-oxide synthase, bacterial: MY9_0854.
* L-Citrulline <=> L-Arginine. 2 L-Arginine + 3 Reduced flavodoxin + 4 Oxygen <=> 2 L-Citrulline + 2 Nitric oxide + 3 Oxidized flavodoxin + 4 H2O (R11711, EC 1.14.14.47). Catalysed by nitric-oxide synthase, bacterial: MY9_0854.
* Indole <=> L-Tryptophan. L-Serine + Indole <=> L-Tryptophan + H2O (R00674, EC 4.2.1.20). Catalysed by tryptophan synthase alpha chain: MY9_2269; tryptophan synthase beta chain: MY9_2270.
* Pyridoxamine phosphate <=> Pyridoxamine. ATP + Pyridoxamine <=> ADP + Pyridoxamine phosphate (R02493, EC 2.7.1.35). Catalysed by pyridoxine kinase: MY9_3894.
* D-Glucono-1,5-lactone <=> beta-D-Glucose. beta-D-Glucose + NAD+ <=> D-Glucono-1,5-lactone + NADH + H+ (R01520, EC 1.1.1.47). Catalysed by glucose 1-dehydrogenase: MY9_0289, MY9_0409.
* D-Glucono-1,5-lactone <=> beta-D-Glucose. beta-D-Glucose + NADP+ <=> D-Glucono-1,5-lactone + NADPH + H+ (R01521, EC 1.1.1.47). Catalysed by glucose 1-dehydrogenase: MY9_0289, MY9_0409.
* D-Gluconic acid <=> 6-Phospho-D-gluconate. ATP + D-Gluconic acid <=> ADP + 6-Phospho-D-gluconate (R01737, EC 2.7.1.12). Catalysed by gluconokinase: MY9_4142.
* 2-Dehydro-3-deoxy-D-gluconate <=> (4S)-4,6-Dihydroxy-2,5-dioxohexanoate. 2-Dehydro-3-deoxy-D-gluconate + NAD+ <=> (4S)-4,6-Dihydroxy-2,5-dioxohexanoate + NADH + H+ (R01542, EC 1.1.1.127). Catalysed by 2-dehydro-3-deoxy-D-gluconate 5-dehydrogenase: MY9_2218.
* O-Phospho-L-serine <=> L-Cysteine. O-Phospho-L-serine + Hydrogen sulfide <=> L-Cysteine + Orthophosphate (R07274, EC 2.5.1.47). Catalysed by cysteine synthase: MY9_0070, MY9_3000.
* Thiamine <=> 5-(2-Hydroxyethyl)-4-methylthiazole + 4-Amino-5-hydroxymethyl-2-methylpyrimidine. Thiamine + H2O <=> 4-Amino-5-hydroxymethyl-2-methylpyrimidine + 5-(2-Hydroxyethyl)-4-methylthiazole + H+ (R02133, EC 3.5.99.2). Catalysed by thiaminase (transcriptional activator TenA): MY9_1270.
* N-Formyl-4-amino-5-aminomethyl-2-methylpyrimidine <=> 4-Amino-5-aminomethyl-2-methylpyrimidine. N-Formyl-4-amino-5-aminomethyl-2-methylpyrimidine + H2O <=> 4-Amino-5-aminomethyl-2-methylpyrimidine + Formate (R11313, EC 3.5.1.-). Catalysed by formylaminopyrimidine deformylase: MY9_1679.
* 4-Amino-5-aminomethyl-2-methylpyrimidine <=> 4-Amino-5-hydroxymethyl-2-methylpyrimidine. 4-Amino-5-aminomethyl-2-methylpyrimidine + H2O <=> 4-Amino-5-hydroxymethyl-2-methylpyrimidine + Ammonia (R09993, EC 3.5.99.2). Catalysed by thiaminase (transcriptional activator TenA): MY9_1270.
* Tryptamine <=> Indole-3-acetaldehyde. Tryptamine + H2O + Oxygen <=> Indole-3-acetaldehyde + Ammonia + Hydrogen peroxide (R02173, EC 1.4.3.4). Catalysed by monoamine oxidase: MY9_2059.
* Thymine <=> Thymidine. Thymidine + Orthophosphate <=> Thymine + 2-Deoxy-D-ribose 1-phosphate (R01570, EC 2.4.2.2). Catalysed by pyrimidine-nucleoside phosphorylase: MY9_4067.
* Thymidine <=> dTMP. ATP + Thymidine <=> ADP + dTMP (R01567, EC 2.7.1.21). Catalysed by thymidine kinase: MY9_3788.
* dTTP <=> dTMP. dTTP + H2O <=> dTMP + Diphosphate (R11323, EC 3.6.1.-). Catalysed by nucleoside triphosphate pyrophosphatase: MY9_2789.
* Thymidine <=> dTMP. dTMP + H2O <=> Thymidine + Orthophosphate (R01569, EC 3.1.3.5). Catalysed by 5'-nucleotidase: MY9_3250; 2',3'-cyclic-nucleotide 2'-phosphodiesterase / 3'-nucleotidase / 5'-nucleotidase: MY9_0871.
* 7,8-Diaminononanoate <=> 8-Amino-7-(carboxyamino)nonanoate. 7,8-Diaminononanoate + CO2 <=> 8-Amino-7-(carboxyamino)nonanoate (R12933, EC 6.3.3.3). Catalysed by dethiobiotin synthetase: MY9_3021.
* 3-Hydroxypimeloyl-CoA <=> 3-Oxopimeloyl-CoA. 3-Hydroxypimeloyl-CoA + NAD+ <=> 3-Oxopimeloyl-CoA + NADH + H+ (R05305, EC 1.1.1.35). Catalysed by 3-hydroxyacyl-CoA dehydrogenase: MY9_3322.
* 3-Oxopimeloyl-CoA <=> Glutaryl-CoA. 3-Oxopimeloyl-CoA + CoA <=> Glutaryl-CoA + Acetyl-CoA (R05586, EC 2.3.1.16). Catalysed by acetyl-CoA acyltransferase: MY9_3321.
* Biotin <=> Biotinyl-5'-AMP. ATP + Biotin <=> Diphosphate + Biotinyl-5'-AMP (R01074, EC 6.3.4.15). Catalysed by BirA family transcriptional regulator, biotin operon repressor / biotin---[acetyl-CoA-carboxylase] ligase: MY9_2249.
* Biotinyl-5'-AMP <=> Holo-[carboxylase]. Biotinyl-5'-AMP + Apo-[carboxylase] <=> AMP + Holo-[carboxylase] (R05145, EC 6.3.4.15). Catalysed by BirA family transcriptional regulator, biotin operon repressor / biotin---[acetyl-CoA-carboxylase] ligase: MY9_2249.
* Allantoate <=> (S)-Ureidoglycine. Allantoate + H2O <=> (S)-Ureidoglycine + Ammonia + CO2 (R02423, EC 3.5.3.9). Catalysed by allantoate deiminase: MY9_3287.
* Urea <=> HCO3-. Urea + 2 H2O <=> HCO3- + 2 Ammonia (R13420, EC 3.5.1.5). Catalysed by urease subunit alpha: MY9_3735; urease subunit beta: MY9_3736; urease subunit gamma: MY9_3737.
* HCO3- <=> CO2. HCO3- + H+ <=> CO2 + H2O (R10092, EC 4.2.1.1). Catalysed by carbonic anhydrase: MY9_3073, MY9_3509.
* (S)-Ureidoglycine <=> Glycine. (S)-Ureidoglycine + Glyoxylate <=> Glycine + Oxalureate (R10908, EC 2.6.1.112). Catalysed by (S)-ureidoglycine---glyoxylate transaminase: MY9_3286.
* Starch <=> Dextrin. Starch <=> Dextrin + Maltose (R02112, EC 3.2.1.1, 3.2.1.133). Catalysed by alpha-amylase: MY9_0311; cyclomaltodextrinase / maltogenic alpha-amylase / neopullulanase: MY9_3504.
* Cyclomaltodextrin <=> Maltodextrin. Cyclomaltodextrin + H2O <=> Maltodextrin (R03122, EC 3.2.1.54). Catalysed by cyclomaltodextrinase / maltogenic alpha-amylase / neopullulanase: MY9_3504.
* Maltodextrin <=> Maltose. Maltodextrin + H2O <=> Maltose (R11262, EC 3.2.1.1, 3.2.1.133). Catalysed by alpha-amylase: MY9_0311; cyclomaltodextrinase / maltogenic alpha-amylase / neopullulanase: MY9_3504.
* Maltose <=> D-Glucose. Maltose + H2O <=> 2 D-Glucose (R00028, EC 3.2.1.20). Catalysed by alpha-glucosidase: MY9_3138.
* Tetrahydrobiopterin <=> 7,8-Dihydrobiopterin. Tetrahydrobiopterin + NADP+ <=> 7,8-Dihydrobiopterin + NADPH + H+ (R11765, EC 1.5.1.3). Catalysed by dihydrofolate reductase: MY9_2185.
* Tyramine <=> 4-Hydroxyphenylacetaldehyde. Tyramine + H2O + Oxygen <=> 4-Hydroxyphenylacetaldehyde + Ammonia + Hydrogen peroxide (R02382, EC 1.4.3.4). Catalysed by monoamine oxidase: MY9_2059.
* Reduced FMN <=> FMN. Reduced FMN + NADP+ <=> FMN + NADPH + H+ (R05706, EC 1.5.1.38, 1.5.1.39). Catalysed by FMN reductase (NADPH): MY9_3904; FMN reductase [NAD(P)H]: MY9_0402.
* L-Ribulose 5-phosphate <=> L-Ribulose. ATP + L-Ribulose <=> ADP + L-Ribulose 5-phosphate (R02439, EC 2.7.1.16). Catalysed by L-ribulokinase: MY9_2871.
* Formaldehyde <=> Formate. Formaldehyde + NAD+ + H2O <=> Formate + NADH + H+ (R00604, EC 1.2.1.46). Catalysed by glutathione-independent formaldehyde dehydrogenase: MY9_4159.
* S-(Hydroxymethyl)glutathione <=> S-Formylglutathione. S-(Hydroxymethyl)glutathione + NAD+ <=> S-Formylglutathione + NADH + H+ (R06983, EC 1.1.1.284). Catalysed by S-(hydroxymethyl)glutathione dehydrogenase / alcohol dehydrogenase: MY9_2680.
* Molybdoenzyme molybdenum cofactor <=> Guanylyl molybdenum cofactor. Molybdoenzyme molybdenum cofactor + GTP <=> Guanylyl molybdenum cofactor + Diphosphate (R11581, EC 2.7.7.77). Catalysed by molybdenum cofactor guanylyltransferase: MY9_1562.
* Molybdoenzyme molybdenum cofactor <=> Cytidylyl molybdenum cofactor. Molybdoenzyme molybdenum cofactor + CTP <=> Cytidylyl molybdenum cofactor + Diphosphate (R11582, EC 2.7.7.76). Catalysed by molybdenum cofactor cytidylyltransferase: MY9_2639.
* Dopamine <=> 3,4-Dihydroxyphenylacetaldehyde. Dopamine + H2O + Oxygen <=> 3,4-Dihydroxyphenylacetaldehyde + Ammonia + Hydrogen peroxide (R04300, EC 1.4.3.4). Catalysed by monoamine oxidase: MY9_2059.
* 3-Methoxytyramine <=> 3-Methoxy-4-hydroxyphenylacetaldehyde. 3-Methoxytyramine + H2O + Oxygen <=> 3-Methoxy-4-hydroxyphenylacetaldehyde + Hydrogen peroxide + Ammonia (R04890, EC 1.4.3.4). Catalysed by monoamine oxidase: MY9_2059.
* 5-Oxoproline <=> L-Glutamate. ATP + 5-Oxoproline + 2 H2O <=> ADP + Orthophosphate + L-Glutamate (R00251, EC 3.5.2.9). Catalysed by 5-oxoprolinase (ATP-hydrolysing) subunit A: MY9_0423.
* Propanoate <=> Propanoyl-CoA. ATP + Propanoate + CoA <=> AMP + Diphosphate + Propanoyl-CoA (R00925, EC 6.2.1.1). Catalysed by acetyl-CoA synthetase: MY9_2956, MY9_2971.
* Propanoate <=> Propanoyl phosphate. ATP + Propanoate <=> ADP + Propanoyl phosphate (R01353, EC 2.7.2.1). Catalysed by acetate kinase: MY9_2945.
* D-Tagatose 6-phosphate <=> D-Tagatose 1,6-bisphosphate. D-Tagatose 6-phosphate + ATP <=> D-Tagatose 1,6-bisphosphate + ADP (R03236, EC 2.7.1.11). Catalysed by 6-phosphofructokinase 1: MY9_2912.
* D-Tagatose 6-phosphate <=> D-Tagatose 1,6-bisphosphate. CTP + D-Tagatose 6-phosphate <=> CDP + D-Tagatose 1,6-bisphosphate (R03237, EC 2.7.1.11). Catalysed by 6-phosphofructokinase 1: MY9_2912.
* D-Tagatose 6-phosphate <=> D-Tagatose 1,6-bisphosphate. UTP + D-Tagatose 6-phosphate <=> UDP + D-Tagatose 1,6-bisphosphate (R03238, EC 2.7.1.11). Catalysed by 6-phosphofructokinase 1: MY9_2912.
* D-Tagatose 6-phosphate <=> D-Tagatose 1,6-bisphosphate. ITP + D-Tagatose 6-phosphate <=> IDP + D-Tagatose 1,6-bisphosphate (R03239, EC 2.7.1.11). Catalysed by 6-phosphofructokinase 1: MY9_2912.
* myo-Inositol 4-phosphate <=> myo-Inositol. myo-Inositol 4-phosphate + H2O <=> myo-Inositol + Orthophosphate (R01186, EC 3.1.3.25). Catalysed by myo-inositol-1(or 4)-monophosphatase: MY9_0161, MY9_1607.
* 4-Aminobutyraldehyde <=> 4-Aminobutanoate. 4-Aminobutyraldehyde + NADP+ + H2O <=> 4-Aminobutanoate + NADPH + H+ (R01986, EC 1.2.1.3). Catalysed by aldehyde dehydrogenase (NAD+): MY9_2113, MY9_3891, MY9_3999, MY9_4122.
* 4-Aminobutyraldehyde <=> 4-Aminobutanoate. 4-Aminobutyraldehyde + NAD+ + H2O <=> 4-Aminobutanoate + NADH + H+ (R02549, EC 1.2.1.3). Catalysed by aldehyde dehydrogenase (NAD+): MY9_2113, MY9_3891, MY9_3999, MY9_4122.
* Putrescine <=> N-Acetylputrescine. Acetyl-CoA + Putrescine <=> CoA + N-Acetylputrescine (R01154, EC 2.3.1.57). Catalysed by diamine N-acetyltransferase: MY9_2635.
* L-Noradrenaline <=> 3,4-Dihydroxymandelaldehyde. L-Noradrenaline + H2O + Oxygen <=> 3,4-Dihydroxymandelaldehyde + Ammonia + Hydrogen peroxide (R02532, EC 1.4.3.4). Catalysed by monoamine oxidase: MY9_2059.
* 3,4-Dihydroxymandelaldehyde <=> L-Adrenaline. L-Adrenaline + H2O + Oxygen <=> 3,4-Dihydroxymandelaldehyde + Methylamine + Hydrogen peroxide (R02919, EC 1.4.3.4). Catalysed by monoamine oxidase: MY9_2059.
* L-Metanephrine <=> 3-Methoxy-4-hydroxyphenylglycolaldehyde. L-Metanephrine + H2O + Oxygen <=> 3-Methoxy-4-hydroxyphenylglycolaldehyde + Hydrogen peroxide + Methylamine (R04894, EC 1.4.3.4). Catalysed by monoamine oxidase: MY9_2059.
* 3,4-Dihydroxymandelaldehyde <=> 3,4-Dihydroxyphenylethyleneglycol. 3,4-Dihydroxyphenylethyleneglycol + NAD+ <=> 3,4-Dihydroxymandelaldehyde + NADH + H+ (R04880, EC 1.1.1.1). Catalysed by S-(hydroxymethyl)glutathione dehydrogenase / alcohol dehydrogenase: MY9_2680.
* L-Normetanephrine <=> 3-Methoxy-4-hydroxyphenylglycolaldehyde. L-Normetanephrine + H2O + Oxygen <=> 3-Methoxy-4-hydroxyphenylglycolaldehyde + Ammonia + Hydrogen peroxide (R04893, EC 1.4.3.4). Catalysed by monoamine oxidase: MY9_2059.
* L-Glutamate 5-semialdehyde <=> L-Glutamate. L-Glutamate 5-semialdehyde + NAD+ + H2O <=> L-Glutamate + NADH + H+ (R00245, EC 1.2.1.88). Catalysed by 1-pyrroline-5-carboxylate dehydrogenase: MY9_0330, MY9_3870.
* 3'-Phosphoadenylyl sulfate <=> Adenylyl sulfate. 3'-Phosphoadenylyl sulfate + H2O <=> Adenylyl sulfate + Orthophosphate (R00508, EC 3.1.3.7). Catalysed by bifunctional oligoribonuclease and PAP phosphatase NrnA: MY9_2922.
* D-Galactose <=> D-Tagatose (R13545, EC 5.3.1.4). Catalysed by L-arabinose isomerase: MY9_2872.
* Arabinan <=> L-Arabinose. Arabinan + H2O <=> Arabinan + L-Arabinose (R01762, EC 3.2.1.55). Catalysed by alpha-L-arabinofuranosidase: MY9_2841, MY9_2864; arabinoxylan arabinofuranohydrolase: MY9_1983.
* Lactose <=> alpha-D-Glucose + D-Galactose. Lactose + H2O <=> alpha-D-Glucose + D-Galactose (R01678, EC 3.2.1.23). Catalysed by beta-galactosidase: MY9_0800.
* Raffinose <=> Sucrose. Raffinose + H2O <=> D-Galactose + Sucrose (R01103, EC 3.2.1.22). Catalysed by alpha-galactosidase: MY9_3031.
* Raffinose <=> Melibiose. Raffinose + H2O <=> Melibiose + D-Fructose (R02410, EC 3.2.1.26). Catalysed by beta-fructofuranosidase: MY9_3896.
* Melibiose <=> D-Glucose. Melibiose + H2O <=> D-Galactose + D-Glucose (R01101, EC 3.2.1.22). Catalysed by alpha-galactosidase: MY9_3031.
* Stachyose <=> D-Gal alpha 1->6D-Gal alpha 1->6D-Glucose. Stachyose + H2O <=> D-Gal alpha 1->6D-Gal alpha 1->6D-Glucose + D-Fructose (R03635, EC 3.2.1.26). Catalysed by beta-fructofuranosidase: MY9_3896.
* D-Gal alpha 1->6D-Gal alpha 1->6D-Glucose <=> D-Galactose. D-Gal alpha 1->6D-Gal alpha 1->6D-Glucose + H2O <=> D-Galactose + Melibiose (R05549, EC 3.2.1.22). Catalysed by alpha-galactosidase: MY9_3031.
* Raffinose <=> Stachyose. Stachyose + H2O <=> Raffinose + D-Galactose (R03634, EC 3.2.1.22). Catalysed by alpha-galactosidase: MY9_3031.
* sn-Glycerol 3-phosphate <=> Glycerone phosphate. sn-Glycerol 3-phosphate + NAD+ <=> Glycerone phosphate + NADH + H+ (R00842, EC 1.1.1.94). Catalysed by glycerol-3-phosphate dehydrogenase (NAD(P)+): MY9_2291.
* sn-Glycerol 3-phosphate <=> Glycerone phosphate. sn-Glycerol 3-phosphate + NADP+ <=> Glycerone phosphate + NADPH + H+ (R00844, EC 1.1.1.94). Catalysed by glycerol-3-phosphate dehydrogenase (NAD(P)+): MY9_2291.
* sn-Glycerol 3-phosphate <=> Glycerol. ATP + Glycerol <=> ADP + sn-Glycerol 3-phosphate (R00847, EC 2.7.1.30). Catalysed by glycerol kinase: MY9_1025.
* sn-Glycerol 3-phosphate <=> Glycerone phosphate. sn-Glycerol 3-phosphate + FAD <=> Glycerone phosphate + FADH2 (R00848, EC 1.1.5.3). Catalysed by glycerol-3-phosphate dehydrogenase: MY9_1026.
* sn-Glycerol 3-phosphate <=> 1-Acyl-sn-glycerol 3-phosphate. Acyl phosphate + sn-Glycerol 3-phosphate <=> 1-Acyl-sn-glycerol 3-phosphate + Orthophosphate (R12241, EC 2.3.1.275). Catalysed by acyl phosphate:glycerol-3-phosphate acyltransferase: MY9_1973.
* 1,2-Diacyl-sn-glycerol <=> Phosphatidate. ATP + 1,2-Diacyl-sn-glycerol <=> ADP + Phosphatidate (R02240, EC 2.7.1.107). Catalysed by diacylglycerol kinase (ATP): MY9_0763.
* 1,2-Diacyl-sn-glycerol <=> 3-D-Glucosyl-1,2-diacylglycerol. UDP-glucose + 1,2-Diacyl-sn-glycerol <=> UDP + 3-D-Glucosyl-1,2-diacylglycerol (R02689, EC 2.4.1.315). Catalysed by processive 1,2-diacylglycerol beta-glucosyltransferase: MY9_2195.
* 3-D-Glucosyl-1,2-diacylglycerol <=> Diglucosyldiacylglycerol. 3-D-Glucosyl-1,2-diacylglycerol + UDP-glucose <=> Diglucosyldiacylglycerol + UDP (R04377, EC 2.4.1.315). Catalysed by processive 1,2-diacylglycerol beta-glucosyltransferase: MY9_2195.
* Diglucosyldiacylglycerol <=> Glycerophosphoglycoglycerolipid. Phosphatidylglycerol + Diglucosyldiacylglycerol <=> 1,2-Diacyl-sn-glycerol + Glycerophosphoglycoglycerolipid (R05081, EC 2.7.8.20). Catalysed by lipoteichoic acid synthase: MY9_0818, MY9_0862, MY9_2508, MY9_3382.
* alpha-Kojibiosyldiacylglycerol <=> Glycerophosphoglycoglycerolipid. Phosphatidylglycerol + alpha-Kojibiosyldiacylglycerol <=> 1,2-Diacyl-sn-glycerol + Glycerophosphoglycoglycerolipid (R10849, EC 2.7.8.20). Catalysed by lipoteichoic acid synthase: MY9_0818, MY9_0862, MY9_2508, MY9_3382.
* N-Acetyl-D-glucosamine 6-phosphate <=> D-Glucosamine 6-phosphate. N-Acetyl-D-glucosamine 6-phosphate + H2O <=> D-Glucosamine 6-phosphate + Acetate (R02059, EC 3.5.1.25). Catalysed by N-acetylglucosamine-6-phosphate deacetylase: MY9_3550.
* 3-(Methylthio)propanoate <=> 1,2-Dihydroxy-5-(methylthio)pent-1-en-3-one. 1,2-Dihydroxy-5-(methylthio)pent-1-en-3-one + Oxygen <=> 3-(Methylthio)propanoate + Formate + CO (R07363, EC 1.13.11.53). Catalysed by 1,2-dihydroxy-3-keto-5-methylthiopentene dioxygenase: MY9_1491.
* Phytic acid <=> D-myo-Inositol 1,2,4,5,6-pentakisphosphate. Phytic acid + H2O <=> D-myo-Inositol 1,2,4,5,6-pentakisphosphate + Orthophosphate (R03371, EC 3.1.3.8). Catalysed by 3-phytase: MY9_2170.
* Lactosylceramide <=> Globotriaosylceramide. H2O + Globotriaosylceramide <=> D-Galactose + Lactosylceramide (R05961, EC 3.2.1.22). Catalysed by alpha-galactosidase: MY9_3031.
* Pectate <=> 4-(4-Deoxy-alpha-D-gluc-4-enuronosyl)-D-galacturonate. Pectate <=> 4-(4-Deoxy-alpha-D-gluc-4-enuronosyl)-D-galacturonate + Pectate (R02361, EC 4.2.2.2). Catalysed by pectate lyase: MY9_0846; pectate lyase C: MY9_3544.
* 5-Dehydro-4-deoxy-D-glucuronate <=> (4S)-4,6-Dihydroxy-2,5-dioxohexanoate (R04383, EC 5.3.1.17). Catalysed by 4-deoxy-L-threo-5-hexosulose-uronate ketol-isomerase: MY9_2217.
* CDP-diacylglycerol <=> Phosphatidylglycerophosphate. CDP-diacylglycerol + sn-Glycerol 3-phosphate <=> CMP + Phosphatidylglycerophosphate (R01801, EC 2.7.8.5). Catalysed by CDP-diacylglycerol---glycerol-3-phosphate 3-phosphatidyltransferase: MY9_1838.
* Phosphatidylglycerophosphate <=> Phosphatidylglycerol. Phosphatidylglycerophosphate + H2O <=> Phosphatidylglycerol + Orthophosphate (R02029, EC 3.1.3.27). Catalysed by phosphatidylglycerophosphatase: MY9_2594.
* Cardiolipin <=> Phosphatidylglycerol. 2 Phosphatidylglycerol <=> Cardiolipin + Glycerol (R07390, EC 2.7.8.-). Catalysed by cardiolipin synthase A/B: MY9_3730, MY9_3803, MY9_3808.
* D-Glucose 6-phosphate <=> D-Glucose. ATP + D-Glucose <=> ADP + D-Glucose 6-phosphate (R00299, EC 2.7.1.2). Catalysed by glucokinase: MY9_2509.
* D-Glucose 6-phosphate <=> D-Fructose 6-phosphate (R00771, EC 5.3.1.9). Catalysed by glucose-6-phosphate isomerase: MY9_3146.
* D-Ornithine <=> 5-Amino-2-oxopentanoic acid. D-Ornithine + 2-Oxo acid <=> 5-Amino-2-oxopentanoic acid + D-Amino acid (R02459, EC 2.6.1.21). Catalysed by D-alanine transaminase: MY9_1062.
* Lactosylceramide <=> Glucosylceramide. Lactosylceramide + H2O <=> Glucosylceramide + D-Galactose (R03355, EC 3.2.1.23). Catalysed by beta-galactosidase: MY9_0800.
* Glutathione <=> Cys-Gly. Glutathione + H2O <=> Cys-Gly + L-Glutamate (R00494, EC 3.4.19.13). Catalysed by gamma-glutamyltranspeptidase / glutathione hydrolase: MY9_2011.
* Cys-Gly <=> Glycine + L-Cysteine. Cys-Gly + H2O <=> L-Cysteine + Glycine (R00899, EC 3.4.11.1). Catalysed by leucyl aminopeptidase: MY9_3216.
* Glutathione <=> (5-L-Glutamyl)-L-amino acid. Glutathione + L-Amino acid <=> Cys-Gly + (5-L-Glutamyl)-L-amino acid (R01262, EC 2.3.2.2). Catalysed by gamma-glutamyltranspeptidase / glutathione hydrolase: MY9_2011.
* R-S-Glutathione <=> R-S-Cysteinylglycine. R-S-Glutathione + H2O <=> R-S-Cysteinylglycine + L-Glutamate (R03916, EC 2.3.2.2). Catalysed by gamma-glutamyltranspeptidase / glutathione hydrolase: MY9_2011.
* R-S-Cysteinylglycine <=> S-Substituted L-cysteine. R-S-Cysteinylglycine + H2O <=> S-Substituted L-cysteine + Glycine (R04951, EC 3.4.11.1). Catalysed by leucyl aminopeptidase: MY9_3216.
* Glutathione disulfide <=> Glutathione. Hydrogen peroxide + 2 Glutathione <=> Glutathione disulfide + 2 H2O (R00274, EC 1.11.1.9). Catalysed by glutathione peroxidase: MY9_2192.
* Nitroalkane <=> Nitrite. Ethylnitronate + Oxygen + Reduced FMN <=> Acetaldehyde + Nitrite + FMN + H2O (R00025, EC 1.13.12.16). Catalysed by nitronate monooxygenase: MY9_2656.
* (R)-Malate <=> Pyruvate. (R)-Malate + NAD+ <=> Pyruvate + CO2 + NADH + H+ (R00215, EC 1.1.1.83). Catalysed by tartrate dehydrogenase/decarboxylase / D-malate dehydrogenase: MY9_0417.
* 4-Hydroxy-2-oxoglutarate <=> Glyoxylate. 4-Hydroxy-2-oxoglutarate <=> Pyruvate + Glyoxylate (R00470, EC 4.1.3.42). Catalysed by 2-dehydro-3-deoxyphosphogluconate aldolase / (4S)-4-hydroxy-2-oxoglutarate aldolase: MY9_2214.
* L-Asparagine <=> L-Aspartate. L-Asparagine + H2O <=> L-Aspartate + Ammonia (R00485, EC 3.5.1.1). Catalysed by L-asparaginase: MY9_0274, MY9_2374.
* L-Asparagine <=> L-Aspartate. ATP + L-Aspartate + L-Glutamine + H2O <=> AMP + Diphosphate + L-Asparagine + L-Glutamate (R00578, EC 6.3.5.4). Catalysed by asparagine synthase (glutamine-hydrolysing): MY9_1178, MY9_3057.
